Organism: Saccharomyces cerevisiae S288C
Source: YMDB

Reactions of these enzymes among the pathway's metabolites
1. PA(14:0/14:1(9Z)) + Hydrogen Ion + Cytidine triphosphate => Pyrophosphate + CDP-DG(14:0/14:1(9Z)); enzyme: Phosphatidate cytidylyltransferase (CDS1), Phosphatidate cytidylyltransferase, mitochondrial (TAM41)
2. CDP-DG(14:0/14:1(9Z)) + Glycerol 3-phosphate => PGP(16:0/16:0) + Hydrogen Ion + Cytidine monophosphate; enzyme: CDP-diacylglycerol--glycerol-3-phosphate 3-phosphatidyltransferase (PGS1)
3. PGP(16:0/16:0) + water => phosphate + PG(16:0/16:0); enzyme: Phosphatidylglycerophosphatase GEP4, mitochondrial (GEP4)
4. PG(16:0/16:0) + CDP-DG(14:1(9Z)/24:0) => Cytidine monophosphate + Hydrogen Ion + CL(14:0/14:1(9Z)/14:1(9Z)/24:0); enzyme: Cardiolipin synthase (CRD1)
5. CL(14:0/14:1(9Z)/14:1(9Z)/24:0) => 1-MLCL(0:0/14:0/14:1(9Z)/14:1(9Z)); enzyme: Cld1p (N1P9W4)
6. 2-MLCL(14:0/14:1(9Z)/14:1(9Z)/0:0) => CL(14:0/14:1(9Z)/14:1(9Z)/24:0); enzyme: Taz1p (N1NWI7)

Proteins
Probable 1-acyl-sn-glycerol-3-phosphate acyltransferase (SLC1, YDL052C, P33333); Glycerol-3-phosphate O-acyltransferase 1 (GPT1, YBL011W, P32784); Glycerol-3-phosphate O-acyltransferase 2 (GPT2, YKR067W, P36148); Lysophospholipid acyltransferase (ALE1, YOR175C, Q08548); CDP-diacylglycerol--glycerol-3-phosphate 3-phosphatidyltransferase (PGS1, YCL004W, P25578); Phosphatidate cytidylyltransferase (CDS1, YBR029C, P38221); Cardiolipin synthase (CRD1, YDL142C, Q07560); Lipase 5 (TGL5, YOR081C, Q12043); Lipase 4 (TGL4, YKR089C, P36165); Phosphatidylglycerophosphatase GEP4, mitochondrial (GEP4, YHR100C, P38812); Taz1p (N1NWI7); Cld1p (N1P9W4); Mitochondrial distribution and morphology protein 35 (MDM35, YKL053C-A, O60200); Mitochondrial distribution and morphology protein 10 (MDM10, YAL010C, P18409); Maintenance of mitochondrial morphology protein 1 (MMM1, YLL006W, P41800); Mitochondrial distribution and morphology protein 34 (MDM34, YGL219C, P53083); Phosphatidate cytidylyltransferase, mitochondrial (TAM41, YGR046W, P53230); Protein UPS1, mitochondrial (UPS1, YLR193C, Q05776); Lysophosphatidic acid:oleoyl-CoA acyltransferase 1 (LOA1, YPR139C, Q06508); Mitochondrial distribution and morphology protein 12 (MDM12, YOL009C, Q92328)

Metabolites
Coenzyme A; Glycerol 3-phosphate; Pyrophosphate; LPA(16:0/0:0); Cytidine triphosphate; Palmityl-CoA; Dihydroxyacetone phosphate; Cytidine monophosphate; NADPH; NADP; hexadec-2-enoyl-CoA; palmitoyl-CoA; hydron; water; phosphate; PA(16:0/16:1(9Z)); CL(14:0/14:1(9Z)/14:1(9Z)/24:0); 1-MLCL(0:0/14:0/14:1(9Z)/14:1(9Z)); 2-MLCL(14:0/14:1(9Z)/14:1(9Z)/0:0); CDP-DG(14:0/14:1(9Z)); CDP-DG(14:1(9Z)/24:0); PA(14:0/14:1(9Z)); PGP(16:0/16:0); PG(16:0/16:0); Glycerone phosphate

Pathway: Cardiolipin Biosynthesis CL(14:0/14:1(9Z)/14:1(9Z)/24:0) (PW008499)